Valine, leucine and isoleucine degradation in Aliivibrio fischeri ES114
Subsystem of KBase model GCF_000011805.1, a genome-scale metabolic model of Aliivibrio fischeri ES114. It holds 7 reactions and 5 genes.
The model file names no subsystems; reactions are grouped by the subsystem or pathway that their identifiers have in BiGG, VMH, KEGG or MetaCyc, so a group may be only a fragment of its pathway.

reaction | equation | compartment | EC | gene rule | PMID
(2S,3S)-3-hydroxy-2-methylbutanoyl-CoA:NAD+ oxidoreductase | NAD + 2-methyl-3-hydroxy-butyryl-CoA ⇌ NADH + H+ + 2-Methylacetoacetyl-CoA | cytosol | 1.1.1.178, 1.1.1.35 | fadB and fadJ | -
acetyl-CoA:propanoyl-CoA 2-C-acetyltransferase | Acetyl-CoA + Propionyl-CoA ⇌ CoA + 2-Methylacetoacetyl-CoA | cytosol | 2.3.1.16, 2.3.1.9 | fadI and fadA | -
L-Isoleucine:2-oxoglutarate aminotransferase | 2-Oxoglutarate + L-Isoleucine ⇌ L-Glutamate + 3MOP | cytosol | 2.6.1.42 | VF_RS13405 | -
L-Valine:2-oxoglutarate aminotransferase | 2-Oxoglutarate + L-Valine ⇌ L-Glutamate + 3-Methyl-2-oxobutanoate | cytosol | 2.6.1.42, 2.6.1.6 | VF_RS13405 | -
L-Leucine:2-oxoglutarate aminotransferase | 2-Oxoglutarate + L-Leucine ⇌ L-Glutamate + 4MOP | cytosol | 2.6.1.42, 2.6.1.6, 2.6.1.67 | VF_RS13405 | -
(S)-3-Hydroxyisobutyryl-CoA hydro-lyase | H2O + Methacrylyl-CoA ⇌ (S)-3-Hydroxyisobutyryl-CoA | cytosol | 4.2.1.17 | fadB and fadJ | -
(2S,3S)-3-Hydroxy-2-methylbutanoyl-CoA hydro-liase | 2-methyl-3-hydroxy-butyryl-CoA ⇌ H2O + Tiglyl-CoA | cytosol | 4.2.1.17 | fadB and fadJ | -